Lipoic acid metabolism - Enterobacter hormaechei NCTC 9394
KEGG pathway eclo00785
Organism: Enterobacter hormaechei NCTC 9394 (Prokaryotes > Bacteria > Enterobacteria > Enterobacter)
Genes are placed on KEGG's reference pathway by orthology. The organism may not use every step.
Class: Metabolism > Metabolism of cofactors and vitamins

Pyruvate oxidation, pyruvate => acetyl-CoA (module M00307, complete in this genome)
Step 1: Pyruvate + Thiamin diphosphate => 2-(alpha-Hydroxyethyl)thiamine diphosphate. Pyruvate + Thiamin diphosphate <=> 2-(alpha-Hydroxyethyl)thiamine diphosphate + CO2 (R00014, EC 1.2.4.1). Catalysed by pyruvate dehydrogenase E1 component: ENC_46270.
Step 2: 2-(alpha-Hydroxyethyl)thiamine diphosphate + Enzyme N6-(lipoyl)lysine <=> [Dihydrolipoyllysine-residue acetyltransferase] S-acetyldihydrolipoyllysine + Thiamin diphosphate (R03270, EC 1.2.4.1). Catalysed by pyruvate dehydrogenase E1 component: ENC_46270.
Step 3: [Dihydrolipoyllysine-residue acetyltransferase] S-acetyldihydrolipoyllysine => Acetyl-CoA + Enzyme N6-(dihydrolipoyl)lysine. Acetyl-CoA + Enzyme N6-(dihydrolipoyl)lysine <=> CoA + [Dihydrolipoyllysine-residue acetyltransferase] S-acetyldihydrolipoyllysine (R02569, EC 2.3.1.12). Catalysed by pyruvate dehydrogenase E2 component (dihydrolipoyllysine-residue acetyltransferase): ENC_46280.
Alternative to steps 1-3: Pyruvate => Acetyl-CoA. Pyruvate + CoA + NAD+ <=> Acetyl-CoA + CO2 + NADH + H+ (R00209, EC 1.2.1.104). Catalysed by pyruvate dehydrogenase E1 component: ENC_46270; dihydrolipoyl dehydrogenase: ENC_46290; pyruvate dehydrogenase E2 component (dihydrolipoyllysine-residue acetyltransferase): ENC_46280.
Step 4: Enzyme N6-(dihydrolipoyl)lysine <=> Enzyme N6-(lipoyl)lysine. Enzyme N6-(dihydrolipoyl)lysine + NAD+ <=> Enzyme N6-(lipoyl)lysine + NADH + H+ (R07618, EC 1.8.1.4). Catalysed by dihydrolipoyl dehydrogenase: ENC_46290.

Lipoic acid biosynthesis, plants and bacteria, octanoyl-ACP => dihydrolipoyl-E2/H (module M00881, complete in this genome)
Step 1: Octanoyl-[acp] => [Lipoyl-carrier protein E2]-N6-octanoyl-L-lysine. Octanoyl-[acp] + Lipoyl-carrier protein E2 <=> [Lipoyl-carrier protein E2]-N6-octanoyl-L-lysine + Acyl-carrier protein (R12427, EC 2.3.1.181). Catalysed by lipoyl(octanoyl) transferase: ENC_20790.
Step 2: [Lipoyl-carrier protein E2]-N6-octanoyl-L-lysine => Enzyme N6-(dihydrolipoyl)lysine. [Lipoyl-carrier protein E2]-N6-octanoyl-L-lysine + [Fe-S] cluster scaffold protein carrying a [4Fe-4S]2+ cluster + 2 S-Adenosyl-L-methionine + 2 Reduced [2Fe-2S] ferredoxin + 8 H+ <=> Enzyme N6-(dihydrolipoyl)lysine + [Fe-S] cluster scaffold protein + 2 Hydrogen sulfide + 4 Fe2+ + 2 L-Methionine + 2 5'-Deoxyadenosine + 2 Oxidized [2Fe-2S] ferredoxin (R12423, EC 2.8.1.8). Catalysed by lipoyl synthase: ENC_20820.
Step 3: From the substrate of step 1: Octanoyl-[acp] => [Glycine cleavage system H]-N6-octanoyl-L-lysine. Octanoyl-[acp] + Glycine cleavage system H <=> [Glycine cleavage system H]-N6-octanoyl-L-lysine + Acyl-carrier protein (R12428, EC 2.3.1.181). Catalysed by lipoyl(octanoyl) transferase: ENC_20790.
Step 4: [Glycine cleavage system H]-N6-octanoyl-L-lysine => Dihydrolipoylprotein. [Glycine cleavage system H]-N6-octanoyl-L-lysine + [Fe-S] cluster scaffold protein carrying a [4Fe-4S]2+ cluster + 2 S-Adenosyl-L-methionine + 2 Reduced [2Fe-2S] ferredoxin + 8 H+ <=> Dihydrolipoylprotein + [Fe-S] cluster scaffold protein + 2 Hydrogen sulfide + 4 Fe2+ + 2 L-Methionine + 2 5'-Deoxyadenosine + 2 Oxidized [2Fe-2S] ferredoxin (R12424, EC 2.8.1.8). Catalysed by lipoyl synthase: ENC_20820.

Glycine cleavage system (module M00621, complete in this genome)
Step 1: Glycine + Lipoylprotein <=> [Protein]-S8-aminomethyldihydrolipoyllysine + CO2 (R03425, EC 1.4.4.2). Catalysed by glycine cleavage system P protein (glycine dehydrogenase): ENC_31430.
Step 2: [Protein]-S8-aminomethyldihydrolipoyllysine + Tetrahydrofolate <=> Dihydrolipoylprotein + 5,10-Methylenetetrahydrofolate + Ammonia (R04125, EC 2.1.2.10). Catalysed by glycine cleavage system T protein (aminomethyltransferase): ENC_31450.
Step 3: Dihydrolipoylprotein <=> Lipoylprotein. Dihydrolipoylprotein + NAD+ <=> Lipoylprotein + NADH + H+ (R03815, EC 1.8.1.4). Catalysed by dihydrolipoyl dehydrogenase: ENC_46290.
Step 4: From the substrate of step 2: Glycine + Tetrahydrofolate => Ammonia + 5,10-Methylenetetrahydrofolate. Glycine + Tetrahydrofolate + NAD+ <=> 5,10-Methylenetetrahydrofolate + Ammonia + CO2 + NADH + H+ (R01221, EC 1.4.1.27). Catalysed by glycine cleavage system P protein (glycine dehydrogenase): ENC_31430; dihydrolipoyl dehydrogenase: ENC_46290; glycine cleavage system T protein (aminomethyltransferase): ENC_31450; glycine cleavage system H protein: ENC_31440.

Further reactions
2-Oxoglutarate + Thiamin diphosphate => 3-Carboxy-1-hydroxypropyl-ThPP. 2-Oxoglutarate + Thiamin diphosphate <=> 3-Carboxy-1-hydroxypropyl-ThPP + CO2 (R00621, EC 1.2.4.2). Catalysed by 2-oxoglutarate dehydrogenase E1 component: ENC_20130.
3-Carboxy-1-hydroxypropyl-ThPP + Enzyme N6-(lipoyl)lysine <=> [Dihydrolipoyllysine-residue succinyltransferase] S-succinyldihydrolipoyllysine + Thiamin diphosphate (R03316, EC 1.2.4.2). Catalysed by 2-oxoglutarate dehydrogenase E1 component: ENC_20130.
[Dihydrolipoyllysine-residue succinyltransferase] S-glutaryldihydrolipoyllysine => Enzyme N6-(dihydrolipoyl)lysine + Glutaryl-CoA. Glutaryl-CoA + Enzyme N6-(dihydrolipoyl)lysine <=> CoA + [Dihydrolipoyllysine-residue succinyltransferase] S-glutaryldihydrolipoyllysine (R02571, EC 2.3.1.61). Catalysed by 2-oxoglutarate dehydrogenase E2 component (dihydrolipoamide succinyltransferase): ENC_20120.
[Dihydrolipoyllysine-residue succinyltransferase] S-succinyldihydrolipoyllysine => Succinyl-CoA + Enzyme N6-(dihydrolipoyl)lysine. Succinyl-CoA + Enzyme N6-(dihydrolipoyl)lysine <=> CoA + [Dihydrolipoyllysine-residue succinyltransferase] S-succinyldihydrolipoyllysine (R02570, EC 2.3.1.61). Catalysed by 2-oxoglutarate dehydrogenase E2 component (dihydrolipoamide succinyltransferase): ENC_20120.
(R)-Lipoate => Lipoyl-AMP. ATP + (R)-Lipoate <=> Diphosphate + Lipoyl-AMP (R07770, EC 6.3.1.20). Catalysed by lipoate---protein ligase: ENC_45080.
Octanoic acid => [Lipoyl-carrier protein E2]-N6-octanoyl-L-lysine. ATP + Octanoic acid + Lipoyl-carrier protein E2 <=> [Lipoyl-carrier protein E2]-N6-octanoyl-L-lysine + AMP + Diphosphate (R12429, EC 6.3.1.20). Catalysed by lipoate---protein ligase: ENC_45080.
(R)-Lipoate => Lipoylprotein. ATP + (R)-Lipoate + Glycine cleavage system H <=> Lipoylprotein + AMP + Diphosphate (R12433, EC 6.3.1.20). Catalysed by lipoate---protein ligase: ENC_45080.
Dihydrolipoate => Dihydrolipoyl-AMP. ATP + Dihydrolipoate <=> Dihydrolipoyl-AMP + Diphosphate (R12434). Catalysed by lipoate---protein ligase: ENC_45080.
(R)-Lipoate => Enzyme N6-(lipoyl)lysine. ATP + (R)-Lipoate + Lipoyl-carrier protein E2 <=> Enzyme N6-(lipoyl)lysine + AMP + Diphosphate (R12449, EC 6.3.1.20). Catalysed by lipoate---protein ligase: ENC_45080.

Modules complete in this genome
Glycine cleavage system (M00621)
Pyruvate oxidation, pyruvate => acetyl-CoA (M00307)
Lipoic acid biosynthesis, plants and bacteria, octanoyl-ACP => dihydrolipoyl-E2/H (M00881)
